MetaCyc:serotonin and melatonin biosynthesis II in Arabidopsis thaliana
Subsystem of Model Exported from COBRA Toolbox (emilpaulitz/PCM), a genome-scale metabolic model of Arabidopsis thaliana. It holds 7 reactions and 2 genes.

1. transport of tryptophan (Tr_Trp)
   L-Tryptophan [chloroplast] → Melatonin biosynthesis ex-/import constraint [chloroplast] + L-Tryptophan [cytosol]

2. transport of serotonin (Tr_serotonin)
   Melatonin biosynthesis ex-/import constraint [chloroplast] + Serotonin [cytosol] → Serotonin [chloroplast]

3. acetyl-CoA:aralkylamine N-acetyltransferase (R02911), EC 2.3.1.87
   [FA0705] CoA 2:0 [Acetyl coenzyme A] + Serotonin → CoA + N-Acetylserotonin  (chloroplast)
   Genes: NSI [At1g32070] or AT1G26220 [At1g26220]
   Note: Imported from aragem model, gpr from Uniprot

4. transport of N-Acetylserotonin (Tr_NAS)
   N-Acetylserotonin [chloroplast] → Melatonin precursor export pseudo metabolite [chloroplast] + N-Acetylserotonin [cytosol]

5. transport of 5-methoxytryptamine (Tr_5MT)
   Melatonin biosynthesis ex-/import constraint [chloroplast] + 5-Methoxytryptamine [cytosol] → 5-Methoxytryptamine [chloroplast]

6. SNAT reaction producing melatonin (SNAT_Mel_h)
   [FA0705] CoA 2:0 [Acetyl coenzyme A] + 5-Methoxytryptamine → CoA + Melatonin  (chloroplast)
   Genes: NSI [At1g32070]

7. transport of melatonin (Tr_melatonin)
   Melatonin [chloroplast] → Melatonin precursor export pseudo metabolite [chloroplast] + Melatonin [cytosol]